De Novo Triacylglycerol Biosynthesis TG(i-21:0/8:0/22:0) (SMP0041067, PW041971)

Organism: Homo sapiens
Category: Metabolic

Description
A triglyceride (TG, triacylglycerol, TAG, or triacylglyceride) is an ester derived from glycerol and three fatty acids. Triglycerides are the main constituents of body fat in humans and other animals, as well as vegetable fat. They are also present in the blood to enable the bidirectional transference of adipose fat and blood glucose from the liver, and are a major component of human skin oils. (Wikipedia) De novo biosynthesis of triglycerides is also known as the phosphatidic acid pathway, and it is mainly associated with the liver and adipose tissue. All membrane-localized enzymes are coloured dark green in the image. First, dihydroxyacetone phosphate (or glycerone phosphate) from glycolysis is used by the cytosolic enzyme glycerol-3-phosphate dehydrogenase [NAD(+)] to synthesize sn-glycerol 3-phosphate. Second, the mitochondrial outer membrane enzyme glycerol-3-phosphate acyltransferase esterifies an acyl-group to the sn-1 position of sn-glycerol 3-phosphate to form 1-acyl-sn-glycerol 3-phosphate (lysophosphatidic acid or LPA). The next three steps are localized to the endoplasmic reticulum membrane. The enzyme 1-acyl-sn-glycerol-3-phosphate acyltransferase converts LPA into phosphatidic acid (1,2-diacyl-sn-glycerol 3-phosphate) by esterifying an acyl-group to the sn-2 position of the glycerol backbone. Next, magnesium-dependent phosphatidate phosphatase catalyzes the conversion of phosphatidic acid into diacylglycerol. Last, the enzyme diacylglycerol O-acyltransferase synthesizes triacylglycerol from diacylglycerol and a fatty acyl-CoA.

Steps
1. NADH + Dihydroxyacetone phosphate + Hydrogen Ion => NAD + Glycerol 3-phosphate; catalysed by Glycerol-3-phosphate dehydrogenase [NAD(+)], cytoplasmic (GPD1)
2. Isoheneicosanoyl-CoA + Glycerol 3-phosphate => Coenzyme A + LPA(i-21:0/0:0); catalysed by Glycerol-3-phosphate acyltransferase 1, mitochondrial (GPAM)
3. LPA(i-21:0/0:0) + Octanoyl-CoA => Coenzyme A + PA(i-21:0/8:0); catalysed by 1-acyl-sn-glycerol-3-phosphate acyltransferase alpha (AGPAT1)
4. Water + PA(i-21:0/8:0) => DG(i-21:0/8:0/0:0) + Phosphate; catalysed by Phosphatidate phosphatase LPIN1 (LPIN1)
5. DG(i-21:0/8:0/0:0) + Docosanoyl-CoA => Coenzyme A + TG(i-21:0/8:0/22:0); catalysed by Diacylglycerol O-acyltransferase 1 (DGAT1)

Linked pathways
Glycolysis via Dihydroxyacetone phosphate

Proteins
Glycerol-3-phosphate acyltransferase 1, mitochondrial (GPAM, Q9HCL2); Glycerol-3-phosphate dehydrogenase [NAD(+)], cytoplasmic (GPD1, P21695); 1-acyl-sn-glycerol-3-phosphate acyltransferase alpha (AGPAT1, Q99943); Diacylglycerol O-acyltransferase 1 (DGAT1, O75907); Phosphatidate phosphatase LPIN1 (LPIN1, Q14693)

Metabolites
Coenzyme A; DG(i-21:0/8:0/0:0); Dihydroxyacetone phosphate; Docosanoyl-CoA; Glycerol 3-phosphate; Hydrogen Ion; Isoheneicosanoyl-CoA; LPA(i-21:0/0:0); NAD; NADH; Octanoyl-CoA; PA(i-21:0/8:0); Phosphate; TG(i-21:0/8:0/22:0); Water

References
PMID 18238778, PMID 21873652, PMID 16214399, PMID 8944226, PMID 24549054, PMID 7772607, PMID 14702039, PMID 17974005